BiGGr 562_13754: Cell Envelope Biosynthesis
Organism: Escherichia coli (genome 562.13754)
54 reactions and 38 genes.
The model file names no subsystems; reactions are grouped by the subsystem or pathway that their identifiers have in BiGG, VMH, KEGG or MetaCyc, so a group may be only a fragment of its pathway.

1. phosphoglucosamine mutase (PGAMT), EC 5.4.2.10
   alpha-D-glucosamine 1-phosphate(1-) ⇌ alpha-D-glucosamine 6-phosphate(1-)  (cytosol)
   Genes: FLPILCDE_03573

2. glutamate racemase (GLUR), EC 5.1.1.3
   D-glutamate(1-) ⇌ L-glutamate(1-)  (cytosol)
   Genes: FLPILCDE_04371

3. glucosamine-1-phosphate N-acetyltransferase (G1PACT), EC 2.3.1.157, 2.3.1.4
   acetyl-CoA(4-) + alpha-D-glucosamine 1-phosphate(1-) → N-acetyl-alpha-D-glucosamine 1-phosphate(2-) + coenzyme A(4-) + hydron  (cytosol)
   Genes: FLPILCDE_04139

4. UDP-N-acetylglucosamine diphosphorylase (UAGDP), EC 2.7.7.23
   N-acetyl-alpha-D-glucosamine 1-phosphate(2-) + hydron + UTP(4-) → diphosphate(3-) + UDP-N-acetyl-alpha-D-glucosamine(2-)  (cytosol)
   Genes: FLPILCDE_04139

5. UDP-N-acetylglucosamine 2-epimerase (UAG2E), EC 5.1.3.14
   UDP-N-acetyl-alpha-D-glucosamine(2-) ⇌ UDP-N-acetyl-alpha-D-mannosamine(2-)  (cytosol)
   Genes: FLPILCDE_04191

6. UDP-N-acetyl-D-mannosamine oxidoreductase (UACMAMO), EC 1.1.1.336
   H2O + 2 NAD(1-) + UDP-N-acetyl-alpha-D-mannosamine(2-) → 3 hydron + 2 NADH(2-) + UDP-N-acetyl-alpha-D-mannosaminouronate(3-)  (cytosol)
   Genes: FLPILCDE_04192

7. GDP-4-oxo-L-fucose reductase (GOFUCR), EC 1.1.1.271
   GDP-4-dehydro-6-deoxy-alpha-D-mannose(2-) + hydron + NADPH(4-) → GDP-beta-L-fucose(2-) + NADP(3-)  (cytosol)
   Genes: FLPILCDE_02477

8. glucose-1-phosphate thymidylyltransferase (G1PTT), EC 2.7.7.24
   dTTP(4-) + D-glucopyranose 1-phosphate(2-) + hydron → dTDP-alpha-D-glucose(2-) + diphosphate(3-)  (cytosol)
   Genes: FLPILCDE_04194

9. dTDPglucose 4,6-dehydratase (TDPGDH), EC 4.2.1.46
   dTDP-alpha-D-glucose(2-) → dTDP-4-dehydro-6-deoxy-alpha-D-glucose(2-) + H2O  (cytosol)
   Genes: FLPILCDE_04193 or FLPILCDE_02466

10. dTDP-4-dehydrorhamnose 3,5-epimerase (TDPDRE), EC 5.1.3.13
   dTDP-4-dehydro-6-deoxy-alpha-D-glucose(2-) → dTDP-4-dehydro-beta-L-rhamnose(2-)  (cytosol)
   Genes: GAP

11. dTDP-4-dehydrorhamnose reductase (TDPDRR), EC 1.1.1.133
   dTDP-4-dehydro-beta-L-rhamnose(2-) + hydron + NADPH(4-) → dTDP-6-deoxy-beta-L-mannose(2-) + NADP(3-)  (cytosol)
   Genes: GAP

12. UDP-N-acetylenolpyruvoylglucosamine reductase (UAPGR), EC 1.3.1.98
   hydron + NADPH(4-) + UDP-N-acetyl-3-O-(1-carboxylatovinyl)-alpha-D-glucosamine(3-) → NADP(3-) + UDP-N-acetyl-alpha-D-muramate(3-)  (cytosol)
   Genes: FLPILCDE_04376

13. UDP-N-acetylmuramoyl-L-alanine synthetase (UAMAS), EC 6.3.2.8
   L-alanine + ATP(4-) + UDP-N-acetyl-alpha-D-muramate(3-) → ADP(3-) + hydron + phosphate + UDP-N-acetylmuramoyl-L-alaninate(3-)  (cytosol)
   Genes: FLPILCDE_00446

14. D-alanine-D-alanine ligase (reversible) (ALAALAr), EC 6.3.2.4
   2 D-alanine + ATP(4-) ⇌ ADP(3-) + D-alanyl-D-alanine zwitterion + hydron + phosphate  (cytosol)
   Genes: FLPILCDE_00730 or FLPILCDE_00447

15. UDP-N-acetylmuramoyl-L-alanyl-D-glutamyl-meso-2,6-diaminopimeloyl-D-alanyl-D-alanine synthetase (UGMDDS), EC 6.3.2.10
   D-alanyl-D-alanine zwitterion + ATP(4-) + UDP-N-acetyl-alpha-D-muramoyl-L-alanyl-D-gamma-glutamyl-meso-2,6-diaminoheptanedioate(4-) → ADP(3-) + hydron + phosphate + UDP-N-acetylmuramoyl-L-alanyl-gamma-D-glutamyl-meso-2,6-diaminopimeloyl-D-alanyl-D-alaninate(4-)  (cytosol)
   Genes: FLPILCDE_00441

16. UTP-glucose-1-phosphate uridylyltransferase (irreversible) (GALUi), EC 2.7.7.64, 2.7.7.9
   D-glucopyranose 1-phosphate(2-) + hydron + UTP(4-) → diphosphate(3-) + UDP-alpha-D-glucose(2-)  (cytosol)
   Genes: FLPILCDE_02467

17. UDPglucose 6-dehydrogenase (UDPGD), EC 1.1.1.22
   H2O + 2 NAD(1-) + UDP-alpha-D-glucose(2-) → 3 hydron + 2 NADH(2-) + UDP-alpha-D-glucuronate(3-)  (cytosol)
   Genes: FLPILCDE_02455

18. mannose-1-phosphate guanylyltransferase (GDP) (MAN1PT2), EC 2.7.7.22
   GDP(3-) + hydron + alpha-D-mannose 1-phosphate(2-) → GDP-alpha-D-mannose(2-) + phosphate  (cytosol)
   Genes: FLPILCDE_02474

19. GDP-mannose mannosyl hydrolase (GDPMNH)
   GDP-alpha-D-mannose(2-) + H2O → GDP(3-) + hydron + D-mannopyranose  (cytosol)
   Genes: FLPILCDE_02476

20. GDP-mannose phyrophosphatase (GDPMNP), EC 3.6.1.-, 3.6.1.21
   GDP-alpha-D-mannose(2-) + H2O → guanosine 5'-monophosphate(2-) + 2 hydron + alpha-D-mannose 1-phosphate(2-)  (cytosol)
   Genes: FLPILCDE_02869

21. undecaprenyl-phosphate glucose phosphotransferase (UDPGPT)
   ditrans,polycis-undecaprenyl phosphate(2-) + UDP-alpha-D-glucose(2-) ⇌ alpha-D-glucosyl ditrans,polycis-undecaprenyl diphosphate(2-) + uridine 5'-monophosphate(2-)  (cytosol)
   Genes: FLPILCDE_02472

22. phospho-N-acetylmuramoyl-pentapeptide-transferase (meso-2,6-diaminopimelate) (PAPPT3), EC 2.7.8.13
   ditrans,polycis-undecaprenyl phosphate(2-) + UDP-N-acetylmuramoyl-L-alanyl-gamma-D-glutamyl-meso-2,6-diaminopimeloyl-D-alanyl-D-alaninate(4-) → undecaprenyldiphospho-N-acetylmuramoyl-L-alanyl-D-gamma-glutamyl-meso-2,6-diaminopimeloyl-D-alanyl-D-alanine(4-) + uridine 5'-monophosphate(2-)  (cytosol)
   Genes: FLPILCDE_00442

23. UDP-N-acetylglucosamine-N-acetylmuramyl-(pentapeptide)pyrophosphoryl-undecaprenol N-acetylglucosamine transferase (UAGPT3), EC 2.4.1.227
   UDP-N-acetyl-alpha-D-glucosamine(2-) + undecaprenyldiphospho-N-acetylmuramoyl-L-alanyl-D-gamma-glutamyl-meso-2,6-diaminopimeloyl-D-alanyl-D-alanine(4-) → hydron + undecaprenyldiphospho-N-acetyl-(N-acetylglucosaminyl)muramoyl-L-alanyl-D-gamma-glutamyl-meso-2,6-diaminopimeloyl-D-alanyl-D-alanine(4-) + UDP(3-)  (cytosol)
   Genes: FLPILCDE_00445

24. UDP-N-acetylmuramoyl-L-alanyl-D-glutamate synthetase (UAMAGS), EC 6.3.2.9
   ATP(4-) + D-glutamate(1-) + UDP-N-acetylmuramoyl-L-alaninate(3-) → ADP(3-) + hydron + phosphate + UDP-N-acetyl-alpha-D-muramoyl-L-alanyl-D-glutamate(4-)  (cytosol)
   Genes: FLPILCDE_00443

25. UDP-N-acetylmuramoyl-L-alanyl-D-glutamyl-meso-2,6-diaminopimelate synthetase (UAAGDS), EC 6.3.2.13
   meso-2,6-diaminopimelic acid dizwitterion + ATP(4-) + UDP-N-acetyl-alpha-D-muramoyl-L-alanyl-D-glutamate(4-) → ADP(3-) + hydron + phosphate + UDP-N-acetyl-alpha-D-muramoyl-L-alanyl-D-gamma-glutamyl-meso-2,6-diaminoheptanedioate(4-)  (cytosol)
   Genes: FLPILCDE_00440

26. UDP-N-acetyl-D-mannosaminuronic acid transferase (ACMAMUT), EC 2.4.1.180
   UDP-N-acetyl-alpha-D-mannosaminouronate(3-) + N-acetyl-alpha-D-glucosaminyl-1-diphospho-ditrans,polycis-undecaprenol(2-) → hydron + UDP(3-) + beta-D-ManNAcA-(1->4)-alpha-D-GlcNAc-1-diphospho-ditrans,polycis-undecaprenol(3-)  (cytosol)
   Genes: FLPILCDE_04200

27. UDP-N-acetylglucosamine:undecaprenylphosphate N-acetylglucosamine -1-phosphate transferase (ACGAMT)
   UDP-N-acetyl-alpha-D-glucosamine(2-) + ditrans,polycis-undecaprenyl phosphate(2-) → uridine 5'-monophosphate(2-) + N-acetyl-alpha-D-glucosaminyl-1-diphospho-ditrans,polycis-undecaprenol(2-)  (cytosol)
   Genes: FLPILCDE_04189

28. fatty-acid-CoA ligase (hexadecanoate transport via vectoral Co-A coupling) (FACOAL160t2pp)
   ATP(4-) [cytosol] + coenzyme A(4-) [cytosol] + hydron [periplasm] + hexadecanoate [periplasm] → adenosine 5'-monophosphate(2-) [cytosol] + hydron [cytosol] + palmitoyl-CoA(4-) [cytosol] + diphosphate(3-) [cytosol]
   Genes: FLPILCDE_02096 or FLPILCDE_02203

29. fatty-acid-CoA thioesterase (hexadecanoate) (FACOAE160), EC 3.1.2.2, 3.1.2.22
   H2O + palmitoyl-CoA(4-) → coenzyme A(4-) + hydron + hexadecanoate  (cytosol)
   Genes: FLPILCDE_00801

30. fatty-acid-CoA ligase (octadecanoate transport via vectoral Co-A coupling) (FACOAL180t2pp)
   ATP(4-) [cytosol] + coenzyme A(4-) [cytosol] + hydron [periplasm] + octadecanoate [periplasm] → adenosine 5'-monophosphate(2-) [cytosol] + hydron [cytosol] + diphosphate(3-) [cytosol] + stearoyl-CoA(4-) [cytosol]
   Genes: FLPILCDE_02096 or FLPILCDE_02203

31. fatty-acid-CoA thioesterase (octadecanoate) (FACOAE180), EC 3.1.2.2
   H2O + stearoyl-CoA(4-) → coenzyme A(4-) + hydron + octadecanoate  (cytosol)
   Genes: FLPILCDE_00801

32. fatty-acid-CoA ligase (octanoate transport via vectoral Co-A coupling) (FACOAL80t2pp)
   ATP(4-) [cytosol] + coenzyme A(4-) [cytosol] + hydron [periplasm] + octanoate [periplasm] → adenosine 5'-monophosphate(2-) [cytosol] + hydron [cytosol] + octanoyl-CoA(4-) [cytosol] + diphosphate(3-) [cytosol]
   Genes: FLPILCDE_02203 or FLPILCDE_02096

33. fatty-acid-CoA thioesterase (octanoate) (FACOAE80)
   H2O + octanoyl-CoA(4-) → coenzyme A(4-) + hydron + octanoate  (cytosol)
   Genes: FLPILCDE_00801

34. fatty-acid-CoA ligase (hexanoate transport via vectoral Co-A coupling) (FACOAL60t2pp)
   ATP(4-) [cytosol] + coenzyme A(4-) [cytosol] + hydron [periplasm] + hexanoate [periplasm] → adenosine 5'-monophosphate(2-) [cytosol] + hydron [cytosol] + hexanoyl-CoA(4-) [cytosol] + diphosphate(3-) [cytosol]
   Genes: FLPILCDE_02203 or FLPILCDE_02096

35. fatty-acid-CoA thioesterase (hexanoate) (FACOAE60)
   H2O + hexanoyl-CoA(4-) → coenzyme A(4-) + hydron + hexanoate  (cytosol)
   Genes: FLPILCDE_00801

36. fatty-acid-CoA ligase (decanoate transport via vectoral Co-A coupling) (FACOAL100t2pp)
   ATP(4-) [cytosol] + coenzyme A(4-) [cytosol] + decanoate [periplasm] + hydron [periplasm] → adenosine 5'-monophosphate(2-) [cytosol] + decanoyl-CoA(4-) [cytosol] + hydron [cytosol] + diphosphate(3-) [cytosol]
   Genes: FLPILCDE_02203 or FLPILCDE_02096

37. fatty-acid-CoA thioesterase (decanoate) (FACOAE100), EC 3.1.2.2
   decanoyl-CoA(4-) + H2O → coenzyme A(4-) + decanoate + hydron  (cytosol)
   Genes: FLPILCDE_00801

38. fatty-acid-CoA ligase (dodecanoate transport via vectoral Co-A coupling) (FACOAL120t2pp)
   ATP(4-) [cytosol] + coenzyme A(4-) [cytosol] + dodecanoate [periplasm] + hydron [periplasm] → adenosine 5'-monophosphate(2-) [cytosol] + lauroyl-CoA(4-) [cytosol] + hydron [cytosol] + diphosphate(3-) [cytosol]
   Genes: FLPILCDE_02096 or FLPILCDE_02203

39. fatty-acid-CoA thioesterase (dodecanoate) (FACOAE120), EC 3.1.2.2
   lauroyl-CoA(4-) + H2O → coenzyme A(4-) + dodecanoate + hydron  (cytosol)
   Genes: FLPILCDE_00801

40. fatty-acid-CoA ligase (tetradecanoate transport via vectoral Co-A coupling) (FACOAL140t2pp)
   ATP(4-) [cytosol] + coenzyme A(4-) [cytosol] + hydron [periplasm] + tetradecanoate [periplasm] → adenosine 5'-monophosphate(2-) [cytosol] + hydron [cytosol] + diphosphate(3-) [cytosol] + myristoyl-CoA(4-) [cytosol]
   Genes: FLPILCDE_02096 or FLPILCDE_02203

41. fatty-acid-CoA thioesterase (tetradecanoate) (FACOAE140), EC 3.1.2.2
   H2O + myristoyl-CoA(4-) → coenzyme A(4-) + hydron + tetradecanoate  (cytosol)
   Genes: FLPILCDE_00801

42. fatty-acid-CoA ligase (octadecenoate transport via vectoral Co-A coupling) (FACOAL181t2pp)
   ATP(4-) [cytosol] + coenzyme A(4-) [cytosol] + hydron [periplasm] + oleate [periplasm] → adenosine 5'-monophosphate(2-) [cytosol] + hydron [cytosol] + oleoyl-CoA(4-) [cytosol] + diphosphate(3-) [cytosol]
   Genes: FLPILCDE_02203 or FLPILCDE_02096

43. fatty-acid-CoA thioesterase (octadecenoate) (FACOAE181)
   H2O + oleoyl-CoA(4-) → coenzyme A(4-) + hydron + oleate  (cytosol)
   Genes: FLPILCDE_00801

44. fatty-acid-CoA ligase (tetradecenoate transport via vectoral Co-A coupling) (FACOAL141t2pp)
   ATP(4-) [cytosol] + coenzyme A(4-) [cytosol] + hydron [periplasm] + myristoleate [periplasm] → adenosine 5'-monophosphate(2-) [cytosol] + hydron [cytosol] + diphosphate(3-) [cytosol] + (9Z)-myristoleoyl-CoA(4-) [cytosol]
   Genes: FLPILCDE_02096 or FLPILCDE_02203

45. fatty-acid-CoA thioesterase (tetradecenoate) (FACOAE141)
   H2O + (9Z)-myristoleoyl-CoA(4-) → coenzyme A(4-) + hydron + myristoleate  (cytosol)
   Genes: FLPILCDE_00801

46. fatty-acid-CoA ligase (hexadecenoate transport via vectoral Co-A coupling) (FACOAL161t2pp)
   ATP(4-) [cytosol] + coenzyme A(4-) [cytosol] + hydron [periplasm] + palmitoleate [periplasm] → adenosine 5'-monophosphate(2-) [cytosol] + hydron [cytosol] + palmitoleoyl-CoA(4-) [cytosol] + diphosphate(3-) [cytosol]
   Genes: FLPILCDE_02203 or FLPILCDE_02096

47. fatty-acid-CoA thioesterase (hexadecenoate) (FACOAE161)
   H2O + palmitoleoyl-CoA(4-) → coenzyme A(4-) + hydron + palmitoleate  (cytosol)
   Genes: FLPILCDE_00801

48. glutamine-fructose-6-phosphate transaminase (GF6PTA), EC 2.6.1.16
   beta-D-fructofuranose 6-phosphate(2-) + L-glutamine → alpha-D-glucosamine 6-phosphate(1-) + L-glutamate(1-)  (cytosol)
   Genes: FLPILCDE_04138

49. Ethanolamine ammonia-lyase (ETHAAL), EC 4.3.1.7
   ethanolaminium(1+) → acetaldehyde + ammonium  (cytosol)
   Genes: FLPILCDE_02852 and FLPILCDE_02851

50. myo-inositol 1-phosphatase (MI1PP), EC 3.1.3.25
   H2O + 1D-myo-inositol 1-phosphate(2-) → myo-inositol + phosphate  (cytosol)
   Genes: FLPILCDE_02938

51. undecaprenyl-diphosphatase (UDCPDP)
   H2O + ditrans,polycis-undecaprenyl diphosphate(3-) → hydron + phosphate + ditrans,polycis-undecaprenyl phosphate(2-)  (cytosol)
   Genes: FLPILCDE_01203 or FLPILCDE_01678 or FLPILCDE_03456

52. undecaprenyl-diphosphatase (periplasm) (UDCPDPpp)
   H2O + ditrans,polycis-undecaprenyl diphosphate(3-) → hydron + phosphate + ditrans,polycis-undecaprenyl phosphate(2-)  (periplasm)
   Genes: FLPILCDE_01678 or FLPILCDE_03456 or FLPILCDE_01203

53. 5-keto-4-deoxyuronate isomerase (KDUI)
   5-dehydro-4-deoxy-D-glucuronate → 3-deoxy-D-glycero-hexo-2,5-diulosonate  (cytosol)
   Genes: FLPILCDE_03220

54. UDPgalactopyranose mutase (UDPGALM), EC 5.4.99.9
   UDP-alpha-D-galactose(2-) → UDP-alpha-D-galactofuranose(2-)  (cytosol)
   Genes: GAP

Genes: FLPILCDE_03573, FLPILCDE_04139, FLPILCDE_04371, FLPILCDE_04191, FLPILCDE_02477, FLPILCDE_04194, FLPILCDE_04193, FLPILCDE_02466, FLPILCDE_04376, FLPILCDE_00442, FLPILCDE_00445, FLPILCDE_02467, FLPILCDE_00440, FLPILCDE_00446, FLPILCDE_00443, FLPILCDE_00441, FLPILCDE_04138, FLPILCDE_02852, FLPILCDE_02851, FLPILCDE_02474, FLPILCDE_02938, FLPILCDE_02455, FLPILCDE_04192, FLPILCDE_04200, FLPILCDE_04189, FLPILCDE_02096, FLPILCDE_02203, FLPILCDE_01203, FLPILCDE_01678, FLPILCDE_03456, FLPILCDE_00801, FLPILCDE_02476, FLPILCDE_00730, FLPILCDE_00447, FLPILCDE_03220, FLPILCDE_02869, FLPILCDE_02472, GAP